Benzoate degradation (catBCIJFD Operon activation) (SMP0540440)

Organism: Escherichia coli (strain B / BL21-DE3)
Category: Metabolite Pathway / Metabolic
Propagated by homology from SMP0290490

Description
The benzoate degradation pathway involves the conversion of benzoate into intermediates that can enter central metabolic pathways such as the TCA cycle. This process is mediated by the catBCIJFD operon, which encodes enzymes responsible for the ortho-cleavage pathway of catechol, a key intermediate in benzoate catabolism. The catBCIJFD operon is made up of 6 genes (catB, catC, catI, catJ, catF and catD). It is regulated by two genes outside of the operon - CatM and an adjacent gene, benM, which encode LysR-type transcriptional regulators that can act both as activators and repressors of the catBCIJFD operon. cis,cis-muconate (CCM), produced from catechol ring cleavage, interacts with the LysR-type transcriptional regulator, to activate expression catBCIJFD operon. catB encodes Muconate cycloisomerase 1, an enzyme that converts cis,cis-muconate (a product of catechol cleavage) into muconolactone, catC encodes Muconolactone Delta-isomerase, which converts muconolactone into beta-ketoadipate enol-lactone, catD encodes β-ketoadipate enol-lactone hydrolase II also referred to as 3-oxoadipate enol-lactonase 2, which catalyzes the formation of beta-ketoadipate from beta-ketoadipate enol-lactone, catI and catJ encode 3-oxoadipate CoA-transferase subunit A and 3-oxoadipate CoA-transferase subunit B, which catalyze conversion of beta-ketoadipate to beta-ketoadipyl-CoA and lastly, catF encodes Beta-ketoadipyl-CoA thiolase, which converts beta-ketoadipyl-CoA into Succinyl-CoA and Acetyl-CoA which can then enter the TCA cycle.